Cardiolipin Biosynthesis CL(22:5(4Z,7Z,10Z,13Z,16Z)/22:5(7Z,10Z,13Z,16Z,19Z)/18:4(6Z,9Z,12Z,15Z)/14:0) (SMP0342082)

Organism: Mus musculus
Category: Metabolite Pathway / Metabolic

Description
Cardiolipin (CL) is an important component of the inner mitochondrial membrane where it constitutes about 20% of the total lipid composition. It is essential for the optimal function of numerous enzymes that are involved in mitochondrial energy metabolism (Wikipedia). Cardiolipin biosynthesis occurs mainly in the mitochondria, but there also exists an alternative synthesis route for CDP-diacylglycerol that takes place in the endoplasmic reticulum. This second route may supplement this pathway. All membrane-localized enzymes are coloured dark green in the image. First, dihydroxyacetone phosphate (or glycerone phosphate) from glycolysis is used by the cytosolic enzyme glycerol-3-phosphate dehydrogenase [NAD(+)] to synthesize sn-glycerol 3-phosphate. Second, the mitochondrial outer membrane enzyme glycerol-3-phosphate acyltransferase esterifies an acyl-group to the sn-1 position of sn-glycerol 3-phosphate to form 1-acyl-sn-glycerol 3-phosphate (lysophosphatidic acid or LPA). Third, the enzyme 1-acyl-sn-glycerol-3-phosphate acyltransferase converts LPA into phosphatidic acid (PA or 1,2-diacyl-sn-glycerol 3-phosphate) by esterifying an acyl-group to the sn-2 position of the glycerol backbone. PA is then transferred to the inner mitochondrial membrane to continue cardiolipin synthesis. Fourth, magnesium-dependent phosphatidate cytidylyltransferase catalyzes the conversion of PA into CDP-diacylglycerol. Fifth, CDP-diacylglycerol--glycerol-3-phosphate 3-phosphatidyltransferase synthesizes phosphatidylglycerophosphate (PGP). Sixth, phosphatidylglycerophosphatase and protein-tyrosine phosphatase dephosphorylates PGP to form phosphatidylglycerol (PG). Last, cardiolipin synthase catalyzes the synthesis of cardiolipin by transferring a phosphatidyl group from a second CDP-diacylglycerol to PG. It requires a divalent metal cation cofactor.

References
PMID 3027100, PMID 3755721, PMID 3015943, PMID 1721057, PMID 16682971, PMID 16141072